Sphingolipid Metabolism in Homo sapiens
Subsystem of iMOLT4 (opencobra/cobratoolbox), a genome-scale metabolic model of Homo sapiens. It holds 23 reactions and 19 genes.

1. Arylsulfatase A
   H2O + sulfatide galactocerebroside => H+ + D-galactosyl-N-acylsphingosine + Sulfate  (lysosome)
   Genes: ARSA

2. UDP-GlcNAc:betaGal beta-1,3-N-acetylglucosaminyltransferase 3, Golgi apparatus
   UDPgalactose + D-glucosyl-N-acylsphingosine => galactosyl glucosyl ceramide + H+ + UDP  (Golgi apparatus)
   Genes: B3GNT3

3. Galactosylceramide sulfotransferase
   D-galactosyl-N-acylsphingosine + 3'-Phosphoadenylyl sulfate => H+ + Adenosine 3',5'-bisphosphate + sulfatide galactocerebroside  (Golgi apparatus)
   Genes: GAL3ST1

4. Glucosylceramidase
   H2O + D-glucosyl-N-acylsphingosine => D-glucose + N-acylsphingosine  (cytosol)
   Genes: (GBA1) or (GBA1) or (GBA1) or (GBA1) or (GBA1)

5. Sphingomyelin synthase (homo sapiens)
   Phosphatidylcholine + N-acylsphingosine => diglyceride + sphingomyelin betaine  (cytosol)
   Genes: SGMS1

6. Sphingomyelin deacylase
   H2O + sphingomyelin betaine => R total + sphingosylphosphorylcholine  (cytosol)

7. Sphingomyelinase
   H2O + sphingosylphosphorylcholine => H+ + choline phosphate(1-) + sphingosine(1+)  (cytosol)

8. Sphingosine kinase, EC 2.7.1.91
   ATP(4-) + sphingosine(1+) => H+ + ADP + sphingosine 1-phosphate(1-)  (cytosol)
   Genes: SPHK2

9. Beta-galactosidase
   H2O + galactosyl glucosyl ceramide => D-Galactose + D-glucosyl-N-acylsphingosine  (lysosome)
   Genes: (CTSA) and (GLB1) and (GALNS) and (NEU1) or (CTSA) and (GLB1)

10. Glucosylceramidase
   H2O + D-glucosyl-N-acylsphingosine => N-acylsphingosine + D-glucose  (lysosome)
   Genes: (GBA1) or (GBA1) or (GBA1) or (GBA1) or (GBA1)

11. N-acylsphingosine amidohydrolase
   H2O + N-acylsphingosine => R total + sphingosine(1+)  (lysosome)
   Genes: (ASAH1) or (ASAH1)

12. Sphingoid base phosphate phosphatase  sphinganine 1 phosphatase   endoplasmic reticulum, EC 3.1.3, 3.1.3.-, 3.1.3.4
   H2O + (2S,3R)-2-azaniumyl-3-hydroxyoctadecyl phosphate => phosphate + sphinganine(1+)  (endoplasmic reticulum)
   Genes: SGPP1

13. Sphingoid base-phosphate phosphatase (sphinganine 1-phosphatase), endoplasmic reticulum, EC 3.1.3.4
   H2O + sphingosine 1-phosphate(1-) => phosphate + sphingosine(1+)  (endoplasmic reticulum)
   Genes: SGPP1

14. Serine C palmitoyltransferase, EC 2.3.1.50
   H+ + L-serine + Palmitoyl-CoA (n-C16:0CoA) => CO2 + (2S)-1-hydroxy-3-oxooctadecan-2-aminium + CoA  (cytosol)
   Genes: SPTLC1 and SPTLC2

15. 3 Dehydrosphinganine reductase, EC 1.1.1.102
   H+ + NADPH + (2S)-1-hydroxy-3-oxooctadecan-2-aminium => NADP+ + sphinganine(1+)  (cytosol)
   Genes: KDSR

16. Dihydrosphingosine N-acyltransferase
   sphinganine(1+) + R total Coenzyme A => H+ + CoA + dihydroceramide  (cytosol)

17. Dihydroceramide desaturase
   NADP+ + dihydroceramide => H+ + NADPH + N-acylsphingosine  (cytosol)
   Genes: (DEGS1) or (DEGS1)

18. Dihydroceramide desaturase
   dihydroceramide + FAD => N-acylsphingosine + FADH2  (cytosol)
   Genes: (DEGS1) or (DEGS1)

19. Sphingolipid long chain base kinase  sphinganine, EC 2.7.1.91
   ATP(4-) + sphinganine(1+) => H+ + ADP + (2S,3R)-2-azaniumyl-3-hydroxyoctadecyl phosphate  (cytosol)
   Genes: SPHK2

20. Sphingosine-1-phosphate lyase
   H2O + sphingosine 1-phosphate(1-) => H+ + O-phosphonatoethanaminium(1-) + Hexadecanoate (n-C16:0)  (endoplasmic reticulum)
   Genes: SGPL1

21. Sphingomyelin phosphodiesterase 3, neutral membrane (neutral sphingomyelinase II)
   H2O + sphingomyelin betaine => H+ + N-acylsphingosine + choline phosphate(1-)  (Golgi apparatus)
   Genes: (SMPD3) or (SMPD3)

22. Sphingomyelin phosphodiesterase 3, neutral membrane (neutral sphingomyelinase II)
   H2O + sphingomyelin betaine => H+ + N-acylsphingosine + choline phosphate(1-)  (lysosome)
   Genes: (SMPD3) or (SMPD3)

23. Ceramide glucosyltransferase
   N-acylsphingosine + UDPglucose => H+ + D-glucosyl-N-acylsphingosine + UDP  (endoplasmic reticulum)
   Genes: UGCG

Genes: KDSR, ARSA, ASAH1, B3GNT3, DEGS1, GAL3ST1, GBA1, CTSA, GLB1, GALNS, NEU1, SGPP1, SPTLC1, SPTLC2, SGPL1, SPHK2, SMPD3, SGMS1, UGCG